Path2Models BMID000000141830: Glyoxylate and dicarboxylate metabolism
Organism: Rickettsia japonica (strain ATCC VR-1363 / YH)
15 reactions and 17 genes.
The model assigns no subsystems; reactions are grouped by the KEGG pathway of their KEGG reaction, so a group may be only a fragment of its pathway. Arrows are two-way because the pipeline did not curate directions.

- H2O + cis-aconitate(3-) <=> isocitrate(3-) in the intracellular. isocitrate hydro-lyase (cis-aconitate-forming) (EC 4.2.1.3), encoded by acnA. KEGG R01900.
- H2O + cis-aconitate(3-) <=> citrate in the intracellular. citrate hydro-lyase (cis-aconitate-forming) (EC 4.2.1.3, 4.2.1.4), encoded by acnA or MetaCyc_GJUC_910_MONOMER. KEGG R01325.
- H2O + acetyl-CoA(4-) + oxaloacetate <=> H(+) + CoA + citrate in the intracellular. acetyl-CoA:oxaloacetate C-acetyltransferase (thioester-hydrolysing) (EC 2.3.3.1, 2.3.3.3, 4.1.3.7), encoded by RJP_RS06660 or MetaCyc_GJUC_961_MONOMER. KEGG R00351.
- CoA + acetoacetyl-CoA(4-) <=> 2 acetyl-CoA(4-) in the intracellular. Acetyl-CoA:acetyl-CoA C-acetyltransferase (EC 2.3.1.16, 2.3.1.9), encoded by RJP_RS05825. KEGG R00238.
- H(+) + L-glutamine zwitterion + ADP + phosphate <=> NH4(+) + ATP + L-glutamate in the intracellular. L-Glutamate:ammonia ligase (ADP-forming) (EC 6.3.1.2), encoded by RJP_RS03530 or MetaCyc_GJUC_513_MONOMER. KEGG R00253.
- 2 H(+) + 2 reduced ferredoxin + 2-oxoglutarate + L-glutamine zwitterion <=> 2 oxidized ferredoxin + 2 L-glutamate in the intracellular. L-glutamate:ferredoxin oxidoreductase (transaminating) (EC 1.4.7.1), encoded by MetaCyc_GJUC_5_MONOMER. KEGG R00021.
- glycine + (6S)-5,6,7,8-tetrahydrofolate + NAD(+) <=> NADH(2-) + CO(2) + NH4(+) + (6R)-5,10-methylenetetrahydrofolate in the intracellular. glycine synthase (EC 1.4.4.2, 1.8.1.4, 2.1.2.10), encoded by MetaCyc_GJUC_556_MONOMER. KEGG R01221.
- (6R)-5,10-methylenetetrahydrofolate + H2O + glycine <=> L-serine + (6S)-5,6,7,8-tetrahydrofolate in the intracellular. 5,10-Methylenetetrahydrofolate:glycine hydroxymethyltransferase (EC 2.1.2.1), encoded by glyA or MetaCyc_GJUC_845_MONOMER. KEGG R00945.
- L-serine + glyoxylate <=> glycine + 3-hydroxypyruvate in the intracellular. L-Serine:glyoxylate aminotransferase (EC 2.6.1.45), encoded by glyA. KEGG R00588.
- H2O + 10-formyltetrahydrofolate(2-) <=> H(+) + formate + (6S)-5,6,7,8-tetrahydrofolate in the intracellular. 10-Formyltetrahydrofolate amidohydrolase (EC 3.5.1.10), no gene assigned. KEGG R00944.
- H2O + N-formyl-L-methioninate <=> formate + L-methionine zwitterion in the intracellular. N-Formyl-L-methionine amidohydrolase (EC 3.5.1.31), encoded by MetaCyc_GJUC_52_MONOMER or MetaCyc_GJUC_216_MONOMER or MetaCyc_GJUC_515_MONOMER. KEGG R00653.
- H(+) + NADH(2-) + oxaloacetate <=> NAD(+) + (S)-malate in the intracellular. (S)-malate:NAD+ oxidoreductase (EC 1.1.1.299, 1.1.1.37, 1.1.1.38), encoded by mdh. KEGG R00342.
- H(+) + (S)-methylmalonyl-CoA(5-) + ADP + phosphate <=> ATP + bicarbonate + propionyl-CoA(4-) in the intracellular. Propanoyl-CoA:carbon-dioxide ligase (ADP-forming) (EC 6.4.1.3), encoded by RJP_RS04750 or RJP_RS04755. KEGG R01859.
- 2 H2O + dioxygen <=> 2 hydrogen peroxide in the intracellular. hydrogen-peroxide:hydrogen-peroxide oxidoreductase (EC 1.11.1.21, 1.11.1.6), no gene assigned. KEGG R00009.
- H2O + crotonoyl-CoA(4-) <=> (R)-3-hydroxybutanoyl-CoA(4-) in the intracellular. (3R)-3-Hydroxybutanoyl-CoA hydro-lyase (EC 1.1.1.36, 4.2.1.55), no gene assigned. KEGG R03027.